A KEGG organism pathway
Organism: Corynebacterium diphtheriae 241 (Prokaryotes > Bacteria > Actinomycetota > Corynebacterium)
The steps and any description are KEGG's general ones. This genome's genes are matched to them by orthology.

[Reactions]
- di-trans,poly-cis-Undecaprenyl diphosphate => di-trans,poly-cis-Undecaprenyl phosphate. di-trans,poly-cis-Undecaprenyl diphosphate + H2O <=> di-trans,poly-cis-Undecaprenyl phosphate + Orthophosphate (R05627, EC 3.6.1.27). Catalysed by undecaprenyl-diphosphatase: CD241_1192.
- UDP-N-acetyl-D-glucosamine + di-trans,poly-cis-Undecaprenyl phosphate => N-Acetyl-alpha-D-glucosaminyl-diphospho-ditrans,octacis-undecaprenol. UDP-N-acetyl-D-glucosamine + di-trans,poly-cis-Undecaprenyl phosphate <=> N-Acetyl-alpha-D-glucosaminyl-diphospho-ditrans,octacis-undecaprenol + UMP (R12859, EC 2.7.8.33). Catalysed by UDP-GlcNAc:undecaprenyl-phosphate/decaprenyl-phosphate GlcNAc-1-phosphate transferase: rfe (CD241_0952).

The pathway described above: Teichoic acid biosynthesis - Corynebacterium diphtheriae 241
KEGG pathway cdp00552
Class: Metabolism > Glycan biosynthesis and metabolism
